Metabolic pathways - Argiope bruennichi (wasp spider) (part 6 of 10)
KEGG pathway abru01100
Organism: Argiope bruennichi (wasp spider) (Eukaryotes > Animals > other Arthropods > Chelicerates)
Derived from the reference map by orthology, which does not show that the pathway is active here.

## Further reactions
  (Glc)3 (GlcNAc)2 (Man)9 (PP-Dol)1 + Protein asparagine <=> Dolichyl diphosphate + (Glc)3 (GlcNAc)2 (Man)9 (Asn)1. Protein asparagine + G00008 <=> Dolichyl diphosphate + G00009 (R05976, EC 2.4.99.18). Catalysed by dolichyl-diphosphooligosaccharide---protein glycosyltransferase: Stt3B (129960388), Stt3A (129981016); dolichyl-diphosphooligosaccharide---protein glycosyltransferase subunit 1 (ribophorin I): 129969149; dolichyl-diphosphooligosaccharide---protein glycosyltransferase subunit 2 (ribophorin II): OstDelta (129974832); dolichyl-diphosphooligosaccharide---protein glycosyltransferase subunit DAD1/OST2: Dad1 (129971191); dolichyl-diphosphooligosaccharide---protein glycosyltransferase subunit DDOST/WBP1: Ost48 (129981458).
  ADP + Orthophosphate <=> ATP + H2O. ATP + H2O <=> ADP + Orthophosphate (R00086, EC 3.6.1.15, 3.6.1.5). Catalysed by apyrase: 129958831, 129959049; nucleoside-triphosphatase: 129965386.
  Malonyl-[acyl-carrier protein] + Hexadecanoyl-[acp] <=> 3-Oxostearoyl-[acp]. Hexadecanoyl-[acp] + Malonyl-[acyl-carrier protein] <=> 3-Oxostearoyl-[acp] + Acyl-carrier protein + CO2 (R07762, EC 2.3.1.179, 2.3.1.199). Catalysed by 3-oxoacyl-[acyl-carrier-protein] synthase II: 129968912; elongation of very long chain fatty acids protein 6: Baldspot (129966813).
  Tetradecanoyl-[acp] <=> Tetradecanoic acid. Tetradecanoyl-[acp] + H2O <=> Acyl-carrier protein + Tetradecanoic acid (R08159, EC 3.1.2.14). Catalysed by fatty acid synthase, animal type: 129972142, 129983957, 129984469.
  Hexadecanoyl-[acp] <=> Hexadecanoic acid. Hexadecanoyl-[acp] + H2O <=> Acyl-carrier protein + Hexadecanoic acid (R01706, EC 2.3.1.85). Catalysed by fatty acid synthase, animal type: 129972142, 129983957, 129984469.
  Hexadecanoic acid <=> Palmitoyl-CoA. Palmitoyl-CoA + H2O <=> CoA + Hexadecanoic acid (R01274, EC 3.1.2.22). Catalysed by palmitoyl-protein thioesterase: Ppt1 (129981956).
  Palmitoyl-CoA + Retinol <=> CoA + Retinyl palmitate (R02367, EC 2.3.1.76). Catalysed by diacylglycerol O-acyltransferase 1: mdy.
  Retinol <=> Retinal. Retinol + NAD+ <=> Retinal + NADH + H+ (R02124, EC 1.1.1.1, 1.1.1.105). Catalysed by S-(hydroxymethyl)glutathione dehydrogenase / alcohol dehydrogenase: 129960844, 129971791, 129972558, Fdh (129976493); all-trans-retinol dehydrogenase (NAD+): 129960005, 129962090, 129971347, 129972465, 129981840.
  Retinal <=> beta-Carotene. beta-Carotene + Oxygen <=> 2 Retinal (R00032, EC 1.13.11.63). Catalysed by beta-carotene 15,15'-dioxygenase: 129989018.
  Retinal <=> Retinoate. Retinal + NAD+ + H2O <=> Retinoate + NADH + H+ (R02123, EC 1.2.1.36). Catalysed by retinal dehydrogenase: 129966122, 129981373.
  Retinoate <=> all-trans-4-Hydroxyretinoic acid. Retinoate + [Reduced NADPH---hemoprotein reductase] + Oxygen <=> all-trans-4-Hydroxyretinoic acid + [Oxidized NADPH---hemoprotein reductase] + H2O (R08392, EC 1.14.14.1). Catalysed by cytochrome P450 family 2 subfamily A: 129964017; cytochrome P450 family 2 subfamily B: 129968506; cytochrome P450 family 3 subfamily A: 129960878, 129962540, 129962543, 129963531, 129964201, 129965449, 129965908, 129971418, 129971563, 129972418, 129980815, 129980816, 129980817, 129981114, 129981243, 129981249, 129981255, 129981719, 129981722, 129981723, 129990245, 129991480.
  Links Retinol and Retinyl ester. Acyl-CoA + Retinol <=> CoA + Retinyl ester (R02366, EC 2.3.1.76). Catalysed by diacylglycerol O-acyltransferase 1: mdy.
  11-cis-Retinol <=> 11-cis-Retinyl palmitate. Palmitoyl-CoA + 11-cis-Retinol <=> CoA + 11-cis-Retinyl palmitate (R08381, EC 2.3.1.76). Catalysed by diacylglycerol O-acyltransferase 1: mdy.
  Retinol <=> Retinal. Retinol + NADP+ <=> Retinal + NADPH + H+ (R08379, EC 1.1.1.300). Catalysed by dehydrogenase/reductase SDR family member 4: Dhrs4 (129957609); retinol dehydrogenase 12: 129963864, 129981020, 129984098, 129984406, 129984808, 129985138.
  CoA <=> Acyl-carrier protein. CoA + Apo-[acyl-carrier protein] <=> Adenosine 3',5'-bisphosphate + Acyl-carrier protein (R01625, EC 2.7.8.-). Catalysed by 4'-phosphopantetheinyl transferase: 129968795.
  Pantetheine 4'-phosphate <=> Dephospho-CoA. Dephospho-CoA + H2O <=> Pantetheine 4'-phosphate + AMP (R03036, EC 3.6.1.9). Catalysed by ectonucleotide pyrophosphatase/phosphodiesterase family member 1/3: 129963351, 129966482.
  Acetyl-CoA <=> Malonyl-CoA. Malonyl-CoA <=> Acetyl-CoA + CO2 (R00233, EC 4.1.1.9). Catalysed by malonyl-CoA decarboxylase: 129975079.
  Malonyl-CoA <=> Very-long-chain 3-oxoacyl-CoA. Very-long-chain acyl-CoA + Malonyl-CoA <=> Very-long-chain 3-oxoacyl-CoA + CO2 + CoA (R10825, EC 2.3.1.199). Catalysed by elongation of very long chain fatty acids protein 6: Baldspot; elongation of very long chain fatty acids protein 1: 129956481, 129956482, 129964137; elongation of very long chain fatty acids protein 4: 129960727, 129961729, 129961912, 129961940, 129962337, 129962385, 129963276, 129963430, 129963727, 129964136; elongation of very long chain fatty acids protein 7: 129956483, 129962504, 129963098, 129963099, 129963197, 129963440, 129963507, 129963569, 129963662, 129963912, 129963913, 129963960, 129975671.
  Acetoacetyl-CoA <=> Acetoacetate. Succinyl-CoA + Acetoacetate <=> Succinate + Acetoacetyl-CoA (R00410, EC 2.8.3.5). Catalysed by 3-oxoacid CoA-transferase: SCOT (129983874).
  Acetoacetyl-CoA <=> Acetoacetate. ATP + Acetoacetate + CoA <=> AMP + Diphosphate + Acetoacetyl-CoA (R01357, EC 6.2.1.16). Catalysed by acetoacetyl-CoA synthetase: 129962795, 129963179, 129963296, 129963297, 129963323, 129963560, 129963621, 129963708, 129963760, 129963853, 129963861, 129964270, 129971204, 129971205, 129971486, 129987424, 129987902, 129988365, 129988454, 129988491, 129988654, 129988667, 129988800, 129989257, 129989354, 129989379.
  Cholesterol <=> Cholesterol sulfate. Cholesterol + Sulfate <=> Cholesterol sulfate + H2O (R08941, EC 3.1.6.2). Catalysed by steryl-sulfatase: 129974881.
  Cholesterol <=> 7-Dehydrocholesterol. Cholesterol + Oxygen + NADH + H+ <=> 7-Dehydrocholesterol + NAD+ + 2 H2O (R11007, EC 1.14.19.21). Catalysed by cholesterol 7-desaturase: nvd (129957125).
  Cholesterol <=> 7-Dehydrocholesterol. Cholesterol + Oxygen + NADPH + H+ <=> 7-Dehydrocholesterol + NADP+ + 2 H2O (R11008, EC 1.14.19.21). Catalysed by cholesterol 7-desaturase: nvd.
  Carnosine <=> beta-Alanyl-N(pi)-methyl-L-histidine. S-Adenosyl-L-methionine + Carnosine <=> S-Adenosyl-L-homocysteine + beta-Alanyl-N(pi)-methyl-L-histidine (R02144, EC 2.1.1.22). Catalysed by carnosine N-methyltransferase: 129969157.
  beta-Alanine <=> Carnosine. Carnosine + H2O <=> beta-Alanine + L-Histidine (R01166, EC 3.4.13.18). Catalysed by cytosolic nonspecific dipeptidase: Cndp2 (129981659).
  3-Oxopropanoate <=> beta-Alanine. beta-Alanine + 2-Oxoglutarate <=> 3-Oxopropanoate + L-Glutamate (R00908, EC 2.6.1.19). Catalysed by 4-aminobutyrate aminotransferase / (S)-3-amino-2-methylpropionate transaminase: Gabat.
  Methylmalonate <=> (R)-Methylmalonyl-CoA. Methylmalonate + CoA + ATP <=> (R)-Methylmalonyl-CoA + AMP + Diphosphate (R03383, EC 6.2.1.-). Catalysed by malonyl-CoA/methylmalonyl-CoA synthetase: Acsf3 (129961094).
  Propanoyl-CoA <=> 2-Methylacetoacetyl-CoA. Propanoyl-CoA + Acetyl-CoA <=> CoA + 2-Methylacetoacetyl-CoA (R00927, EC 2.3.1.16). Catalysed by acetyl-CoA acyltransferase 2: yip2; acetyl-CoA acyltransferase: Mtpbeta.
  Propanoyl-CoA <=> Enzyme N6-(S-propyldihydrolipoyl)lysine. Propanoyl-CoA + Enzyme N6-(dihydrolipoyl)lysine <=> CoA + Enzyme N6-(S-propyldihydrolipoyl)lysine (R10998, EC 2.3.1.168). Catalysed by 2-oxoisovalerate dehydrogenase E2 component (dihydrolipoyl transacylase): Dbct.
  L-Glutamate <=> L-Glutamine. L-Glutamine + H2O <=> L-Glutamate + Ammonia (R00256, EC 3.5.1.2, 6.3.5.5). Catalysed by glutaminase: GLS (129975629); carbamoyl-phosphate synthase / aspartate carbamoyltransferase / dihydroorotase: rudimentary.
  2-Oxoglutaramate <=> 2-Oxoglutarate. 2-Oxoglutaramate + H2O <=> 2-Oxoglutarate + Ammonia (R00269, EC 3.5.1.3). Catalysed by omega-amidase: 129969468.
  2-Oxoglutarate <=> L-Glutamate. 2 L-Glutamate + NAD+ <=> L-Glutamine + 2-Oxoglutarate + NADH + H+ (R00093, EC 1.4.1.14). Catalysed by glutamate synthase (NADH): 129975231, 129984806.
  L-Glutamate <=> (S)-1-Pyrroline-5-carboxylate. (S)-1-Pyrroline-5-carboxylate + NAD+ + 2 H2O <=> L-Glutamate + NADH + H+ (R00707, EC 1.2.1.88). Catalysed by 1-pyrroline-5-carboxylate dehydrogenase: P5CDh1.
  2-Oxoglutarate <=> L-Glutamate. L-Glutamate + NAD+ + H2O <=> 2-Oxoglutarate + Ammonia + NADH + H+ (R00243, EC 1.4.1.3). Catalysed by glutamate dehydrogenase (NAD(P)+): Gdh.
  Glycine + 2-Oxoglutarate <=> Glyoxylate + L-Glutamate. Glycine + H2O + Oxygen <=> Glyoxylate + Ammonia + Hydrogen peroxide (R00366, EC 1.4.3.3). Catalysed by D-amino-acid oxidase: 129966145.
  Glyoxylate <=> Glycolate. Glycolate + NADP+ <=> Glyoxylate + NADPH + H+ (R00465, EC 1.1.1.79). Catalysed by glyoxylate/hydroxypyruvate reductase: 129959473, 129959485, 129966207, 129966880, 129971603, 129972238.
  Glyoxylate <=> (4R)-4-Hydroxy-2-oxoglutarate. (4R)-4-Hydroxy-2-oxoglutarate <=> Pyruvate + Glyoxylate (R00471, EC 4.1.3.16). Catalysed by 4-hydroxy-2-oxoglutarate aldolase: 129969073.
  (4R)-4-Hydroxy-2-oxoglutarate <=> L-erythro-4-Hydroxyglutamate. L-erythro-4-Hydroxyglutamate + 2-Oxoglutarate <=> (4R)-4-Hydroxy-2-oxoglutarate + L-Glutamate (R05052, EC 2.6.1.1). Catalysed by aspartate aminotransferase, cytoplasmic: 129969492, Got1; aspartate aminotransferase, mitochondrial: Got2.
  L-erythro-4-Hydroxyglutamate <=> L-1-Pyrroline-3-hydroxy-5-carboxylate. L-1-Pyrroline-3-hydroxy-5-carboxylate + NAD+ + 2 H2O <=> L-erythro-4-Hydroxyglutamate + NADH + H+ (R04444, EC 1.2.1.88). Catalysed by 1-pyrroline-5-carboxylate dehydrogenase: P5CDh1.
  L-erythro-4-Hydroxyglutamate <=> L-1-Pyrroline-3-hydroxy-5-carboxylate. L-1-Pyrroline-3-hydroxy-5-carboxylate + NADP+ + 2 H2O <=> L-erythro-4-Hydroxyglutamate + NADPH + H+ (R04445, EC 1.2.1.88). Catalysed by 1-pyrroline-5-carboxylate dehydrogenase: P5CDh1.
  L-erythro-4-Hydroxyglutamate <=> L-4-Hydroxyglutamate semialdehyde. L-erythro-4-Hydroxyglutamate + NADH + H+ <=> L-4-Hydroxyglutamate semialdehyde + NAD+ + H2O (R05051, EC 1.2.1.88). Catalysed by 1-pyrroline-5-carboxylate dehydrogenase: P5CDh1.
  L-Serine + Glyoxylate <=> Glycine + Hydroxypyruvate. L-Serine + Pyruvate <=> Hydroxypyruvate + L-Alanine (R00585, EC 2.6.1.51). Catalysed by alanine-glyoxylate transaminase / serine-glyoxylate transaminase / serine-pyruvate transaminase: Agxt.
  Pyridoxine <=> Pyridoxine phosphate. ATP + Pyridoxine <=> ADP + Pyridoxine phosphate (R01909, EC 2.7.1.35). Catalysed by pyridoxine kinase: 129961795.
  Pyridoxine <=> Pyridoxine phosphate. Pyridoxine + Orthophosphate <=> Pyridoxine phosphate + H2O (R01911, EC 3.1.3.74). Catalysed by pyridoxal phosphate phosphatase PHOSPHO2: 129966496.
  Hydroxypyruvate <=> 2-Hydroxy-3-oxopropanoate (R01394, EC 5.3.1.22). Catalysed by hydroxypyruvate isomerase: Gip (129960237).
  Glycine <=> L-2-Amino-3-oxobutanoic acid. Acetyl-CoA + Glycine <=> CoA + L-2-Amino-3-oxobutanoic acid (R00371, EC 2.3.1.29). Catalysed by glycine C-acetyltransferase: Gcat (129956039).
  Glycine <=> L-Threonine. L-Threonine <=> Glycine + Acetaldehyde (R00751, EC 4.1.2.48). Catalysed by threonine aldolase: 129966435, 129966611.
  L-Threonine <=> L-2-Amino-3-oxobutanoic acid. L-Threonine + NAD+ <=> L-2-Amino-3-oxobutanoic acid + NADH + H+ (R01465, EC 1.1.1.103). Catalysed by threonine 3-dehydrogenase: Tdh (129964088).
  D-Aspartate <=> Oxaloacetate. D-Aspartate + H2O + Oxygen <=> Oxaloacetate + Ammonia + Hydrogen peroxide (R00359, EC 1.4.3.1). Catalysed by D-aspartate oxidase: 129966153, 129972765.
  Acetate <=> Acetyl adenylate. ATP + Acetate <=> Diphosphate + Acetyl adenylate (R00316, EC 6.2.1.1). Catalysed by acetyl-CoA synthetase: 129959066, 129963651, 129988674.
  Acetyl adenylate <=> Acetyl-CoA. Acetyl adenylate + CoA <=> AMP + Acetyl-CoA (R00236, EC 6.2.1.1). Catalysed by acetyl-CoA synthetase: 129959066, 129963651, 129988674.
  Acetaldehyde <=> Acetate. Acetaldehyde + NAD+ + H2O <=> Acetate + NADH + H+ (R00710, EC 1.2.1.3). Catalysed by aldehyde dehydrogenase (NAD+): 129963712, 129964992, 129966167; aldehyde dehydrogenase family 9 member A1: 129981061; aldehyde dehydrogenase family 7 member A1: Aldh7A1.
  Acetaldehyde <=> Acetate. Acetaldehyde + NADP+ + H2O <=> Acetate + NADPH + H+ (R00711, EC 1.2.1.5). Catalysed by aldehyde dehydrogenase (NAD(P)+): 129958301.
  Pyruvate <=> (R)-Lactate. (R)-Lactate + 2 Ferricytochrome c <=> Pyruvate + 2 Ferrocytochrome c + 2 H+ (R00197, EC 1.1.2.4). Catalysed by D-lactate dehydrogenase (cytochrome): 129962665.
  Acetyl phosphate <=> Acetate. Acetyl phosphate + H2O <=> Acetate + Orthophosphate (R00317, EC 3.6.1.7). Catalysed by acylphosphatase: 129958387, 129971644, 129981244.
  Pyruvate <=> Acetyl-CoA. Pyruvate + CoA + NAD+ <=> Acetyl-CoA + CO2 + NADH + H+ (R00209, EC 1.2.1.104). Catalysed by pyruvate dehydrogenase E1 component subunit alpha: 129983597; pyruvate dehydrogenase E1 component subunit beta: Pdhb (129964058); dihydrolipoyl dehydrogenase: 129988086; pyruvate dehydrogenase E2 component (dihydrolipoyllysine-residue acetyltransferase): muc (129975754).
  Pyruvate <=> L-Cysteine. L-Cysteine + H2O <=> Hydrogen sulfide + Pyruvate + Ammonia (R00782, EC 4.4.1.1, 4.4.1.13). Catalysed by kynurenine---oxoglutarate transaminase / cysteine-S-conjugate beta-lyase / glutamine---phenylpyruvate transaminase: Kyat; cystathionine gamma-lyase: 129972113, 129972753.
  L-Cystine <=> Thiocysteine. L-Cystine + H2O <=> Pyruvate + Ammonia + Thiocysteine (R02408, EC 4.4.1.1, 4.4.1.13). Catalysed by kynurenine---oxoglutarate transaminase / cysteine-S-conjugate beta-lyase / glutamine---phenylpyruvate transaminase: Kyat; cystathionine gamma-lyase: 129972113, 129972753.
  L-Cysteate <=> 3-Sulfopyruvate. L-Cysteate + 2-Oxoglutarate <=> 3-Sulfopyruvate + L-Glutamate (R02433, EC 2.6.1.1). Catalysed by aspartate aminotransferase, cytoplasmic: 129969492, Got1; aspartate aminotransferase, mitochondrial: Got2.
  Mercaptopyruvate <=> L-Cysteine. L-Cysteine + 2-Oxoglutarate <=> Mercaptopyruvate + L-Glutamate (R00895, EC 2.6.1.3). Catalysed by cysteine transaminase: Cisd2 (129981332).
  3-Sulfinylpyruvate <=> 3-Sulfino-L-alanine. 3-Sulfino-L-alanine + 2-Oxoglutarate <=> 3-Sulfinylpyruvate + L-Glutamate (R02619, EC 2.6.1.1). Catalysed by aspartate aminotransferase, cytoplasmic: 129969492, Got1; aspartate aminotransferase, mitochondrial: Got2.
  3-Sulfino-L-alanine <=> L-Cysteine. L-Cysteine + Oxygen <=> 3-Sulfino-L-alanine (R00893, EC 1.13.11.20). Catalysed by cysteine dioxygenase: 129956917.
  L-Cysteine + [Enzyme]-cysteine <=> [Enzyme]-S-sulfanylcysteine. [Enzyme]-cysteine + L-Cysteine <=> [Enzyme]-S-sulfanylcysteine + L-Alanine (R07460, EC 2.8.1.7). Catalysed by cysteine desulfurase: Nfs1 (129966968).
  3-Sulfino-L-alanine <=> Hypotaurine. 3-Sulfino-L-alanine <=> Hypotaurine + CO2 (R02466, EC 4.1.1.15, 4.1.1.29). Catalysed by glutamate decarboxylase: Gad1; sulfinoalanine decarboxylase / aspartate 1-decarboxylase: 129958551.
  Taurine <=> L-Cysteate. L-Cysteate <=> Taurine + CO2 (R01682, EC 4.1.1.15, 4.1.1.29). Catalysed by glutamate decarboxylase: Gad1; sulfinoalanine decarboxylase / aspartate 1-decarboxylase: 129958551.
  Hypotaurine <=> Taurine. Hypotaurine + NADPH + H+ + Oxygen <=> Taurine + NADP+ + H2O (R12959, EC 1.8.1.-). Catalysed by dimethylaniline monooxygenase (N-oxide forming) / hypotaurine monooxygenase: 129956590, 129957602, 129959919, 129959947, 129959985, 129960358, 129960364, 129960765, 129960840, 129960909, 129960910, 129960912, 129960961, 129961883, 129962406, 129962487, 129962514, 129962515, 129963086, 129963088, 129963089, 129964177, 129975861, 129975870, 129976700.
  Mercaptopyruvate <=> L-Cysteine. L-Cysteine + 2-Oxoglutarate <=> Mercaptopyruvate + Glutamate (R00896, EC 2.6.1.1). Catalysed by aspartate aminotransferase, cytoplasmic: 129969492, Got1; aspartate aminotransferase, mitochondrial: Got2.
  Phosphoenolpyruvate <=> Pyruvate. Nucleoside triphosphate + Pyruvate <=> NDP + Phosphoenolpyruvate (R02320, EC 2.7.1.40). Catalysed by pyruvate kinase: 129956454, 129956970, 129958204.
  2-Oxoglutarate <=> Succinyl-CoA. 2-Oxoglutarate + CoA + NAD+ <=> Succinyl-CoA + CO2 + NADH + H+ (R08549, EC 1.2.1.105). Catalysed by 2-oxoglutarate dehydrogenase E1 component: Nc73EF; dihydrolipoyl dehydrogenase: 129988086; 2-oxoglutarate dehydrogenase E2 component (dihydrolipoamide succinyltransferase): 129966643.
  D-Glutamate <=> D-Glutamine. D-Glutamine + H2O <=> D-Glutamate + Ammonia (R01579, EC 3.5.1.2). Catalysed by glutaminase: GLS.
  2-Methylpropanoyl-CoA <=> 2-Methylprop-2-enoyl-CoA. 2-Methylpropanoyl-CoA + Acceptor <=> 2-Methylprop-2-enoyl-CoA + Reduced acceptor (R02661, EC 1.3.8.1, 1.3.8.7, 1.3.99.-). Catalysed by butyryl-CoA dehydrogenase: 129963927, Arc42; acyl-CoA dehydrogenase: Mcad; isobutyryl-CoA dehydrogenase: 129958365.
  2-Methylprop-2-enoyl-CoA <=> (S)-3-Hydroxyisobutyryl-CoA. 2-Methylprop-2-enoyl-CoA + H2O <=> (S)-3-Hydroxyisobutyryl-CoA (R04224, EC 4.2.1.17). Catalysed by enoyl-CoA hydratase: 129962056; enoyl-CoA hydratase / long-chain 3-hydroxyacyl-CoA dehydrogenase: Mtpalpha.
  (S)-3-Hydroxyisobutyryl-CoA <=> (S)-3-Hydroxyisobutyrate. (S)-3-Hydroxyisobutyryl-CoA + H2O <=> CoA + (S)-3-Hydroxyisobutyrate (R05064, EC 3.1.2.4). Catalysed by 3-hydroxyisobutyryl-CoA hydrolase: Hibch.
  (S)-3-Hydroxyisobutyrate <=> (S)-Methylmalonate semialdehyde. (S)-3-Hydroxyisobutyrate + NAD+ <=> (S)-Methylmalonate semialdehyde + NADH + H+ (R05066, EC 1.1.1.31). Catalysed by 3-hydroxyisobutyrate dehydrogenase: 129976685.
  (S)-Methylmalonate semialdehyde <=> Propanoyl-CoA. (S)-Methylmalonate semialdehyde + CoA + NAD+ <=> Propanoyl-CoA + CO2 + NADH + H+ (R00935, EC 1.2.1.27). Catalysed by malonate-semialdehyde dehydrogenase (acetylating) / methylmalonate-semialdehyde dehydrogenase: 129956976.
  (S)-Methylmalonate semialdehyde <=> Methylmalonate. (S)-Methylmalonate semialdehyde + NAD+ + H2O <=> Methylmalonate + NADH + H+ (R03869, EC 1.2.1.3). Catalysed by aldehyde dehydrogenase (NAD+): 129963712, 129964992, 129966167; aldehyde dehydrogenase family 9 member A1: 129981061; aldehyde dehydrogenase family 7 member A1: Aldh7A1.
  (S)-Methylmalonate semialdehyde <=> L-3-Aminoisobutanoate. L-3-Aminoisobutanoate + 2-Oxoglutarate <=> (S)-Methylmalonate semialdehyde + L-Glutamate (R04188, EC 2.6.1.22). Catalysed by 4-aminobutyrate aminotransferase / (S)-3-amino-2-methylpropionate transaminase: Gabat.
  2-Methylpropanoyl-CoA <=> [Dihydrolipoyllysine-residue (2-methylpropanoyl)transferase] S-(2-methylpropanoyl)dihydrolipoyllysine. 2-Methylpropanoyl-CoA + Enzyme N6-(dihydrolipoyl)lysine <=> CoA + [Dihydrolipoyllysine-residue (2-methylpropanoyl)transferase] S-(2-methylpropanoyl)dihydrolipoyllysine (R02662, EC 2.3.1.168). Catalysed by 2-oxoisovalerate dehydrogenase E2 component (dihydrolipoyl transacylase): Dbct.
  (9Z,12Z,15Z)-Octadecatrienoic acid <=> Phosphatidylcholine. Phosphatidylcholine + H2O <=> 1-Acyl-sn-glycero-3-phosphocholine + (9Z,12Z,15Z)-Octadecatrienoic acid (R07859, EC 3.1.1.4). Catalysed by secretory phospholipase A2: 129957525, 129960889, 129963233, 129963234, 129963598, 129963626, 129966752, 129969297, 129971126, 129984238, 129991778; cytosolic phospholipase A2: 129964141; calcium-independent phospholipase A2: iPLA2-VIA (129975169).
  Phosphatidylcholine <=> Phosphatidate. Phosphatidylcholine + H2O <=> Phosphatidate + Choline (R01310, EC 3.1.4.4). Catalysed by phospholipase D1/2: 129968222, Pld (129969035); phospholipase D3/4: 129981142.
  Phosphatidylcholine <=> Phosphatidylserine. Phosphatidylcholine + L-Serine <=> Phosphatidylserine + Choline (R07377). Catalysed by phosphatidylserine synthase 1: l(3)77CDf (129965873).
  Phenylpyruvate <=> 2-Hydroxyphenylacetate. Phenylpyruvate + Oxygen <=> 2-Hydroxyphenylacetate + CO2 (R01372, EC 1.13.11.27). Catalysed by 4-hydroxyphenylpyruvate dioxygenase: 129968694.
  Phenylpyruvate <=> 2-Hydroxy-3-phenylpropenoate (R01378, EC 5.3.2.1). Catalysed by phenylpyruvate tautomerase: 129972841.
  Phenylacetic acid <=> Phenylacetaldehyde. Phenylacetaldehyde + NAD+ + H2O <=> Phenylacetic acid + NADH + H+ (R02536, EC 1.2.1.5). Catalysed by aldehyde dehydrogenase (NAD(P)+): 129958301.
  Phenylacetic acid <=> Phenylacetaldehyde. Phenylacetaldehyde + NADP+ + H2O <=> Phenylacetic acid + NADPH + H+ (R02537, EC 1.2.1.5). Catalysed by aldehyde dehydrogenase (NAD(P)+): 129958301.
  L-Phenylalanine <=> Phenethylamine. L-Phenylalanine <=> Phenethylamine + CO2 (R00699, EC 4.1.1.28). Catalysed by aromatic-L-amino-acid/L-tryptophan decarboxylase: 129981278.
  L-Phenylalanine <=> L-Tyrosine. Tetrahydrobiopterin + L-Phenylalanine + Oxygen <=> Dihydrobiopterin + L-Tyrosine + H2O (R01795, EC 1.14.16.1). Catalysed by phenylalanine-4-hydroxylase: 129988669.
  3-(4-Hydroxyphenyl)pyruvate <=> 2-Hydroxy-3-(4-hydroxyphenyl)propenoate (R03342, EC 5.3.2.1). Catalysed by phenylpyruvate tautomerase: 129972841.
  4-Hydroxyphenylacetaldehyde <=> 4-Hydroxyphenylacetate. 4-Hydroxyphenylacetaldehyde + NAD+ + H2O <=> 4-Hydroxyphenylacetate + NADH + H+ (R02695, EC 1.2.1.5). Catalysed by aldehyde dehydrogenase (NAD(P)+): 129958301.
  4-Hydroxyphenylacetaldehyde <=> 4-Hydroxyphenylacetate. 4-Hydroxyphenylacetaldehyde + NADP+ + H2O <=> 4-Hydroxyphenylacetate + NADPH + H+ (R02697, EC 1.2.1.5). Catalysed by aldehyde dehydrogenase (NAD(P)+): 129958301.
  4-Coumaryl alcohol <=> p-Hydroxyphenyl lignin (R04007, EC 1.11.1.7). Catalysed by peroxiredoxin 6: 129969480.
  Coniferyl alcohol <=> Guaiacyl lignin (R02596, EC 1.11.1.7). Catalysed by peroxiredoxin 6: 129969480.
  Sinapyl alcohol <=> Syringyl lignin (R03919, EC 1.11.1.7). Catalysed by peroxiredoxin 6: 129969480.
  2,3-Bisphospho-D-glycerate <=> 2-Phospho-D-glycerate. 2,3-Bisphospho-D-glycerate + H2O <=> 2-Phospho-D-glycerate + Orthophosphate (R09532, EC 3.1.3.80). Catalysed by multiple inositol-polyphosphate phosphatase / 2,3-bisphosphoglycerate 3-phosphatase: 129981888.
  D-Ribulose 5-phosphate <=> D-Ribulose. ATP + D-Ribulose <=> ADP + D-Ribulose 5-phosphate (R01526, EC 2.7.1.47). Catalysed by D-ribulokinase: 129985113.
  GTP <=> GMP. GTP + H2O <=> GMP + Diphosphate (R00426, EC 3.6.1.9). Catalysed by ectonucleotide pyrophosphatase/phosphodiesterase family member 1/3: 129963351, 129966482.
  GMP <=> GDP. GDP + H2O <=> GMP + Orthophosphate (R00328, EC 3.6.1.5, 3.6.1.6). Catalysed by apyrase: 129958831, 129959049; ectonucleoside triphosphate diphosphohydrolase 5/6: 129966518; soluble calcium-activated nucleotidase 1: 129984124.
  GDP <=> GTP. GTP + H2O <=> GDP + Orthophosphate (R00335, EC 3.6.1.5). Catalysed by apyrase: 129958831, 129959049.
  Guanosine 3',5'-bis(diphosphate) <=> GDP. Guanosine 3',5'-bis(diphosphate) + H2O <=> GDP + Diphosphate (R00336, EC 3.1.7.2). Catalysed by guanosine-3',5'-bis(diphosphate) 3'-pyrophosphohydrolase: Mesh1 (129965906).
  GDP <=> GTP. GTP + Pyruvate <=> GDP + Phosphoenolpyruvate (R00430, EC 2.7.1.40). Catalysed by pyruvate kinase: 129956454, 129956970, 129958204.
  GTP <=> 3',5'-Cyclic GMP. GTP <=> 3',5'-Cyclic GMP + Diphosphate (R00434, EC 4.6.1.1, 4.6.1.2). Catalysed by adenylate cyclase: 129984583; guanylate cyclase, other: 129963110, 129965696, 129972272, 129975925, 129981733, 129984157, 129989196; adenylate cyclase 1: 129958256; adenylate cyclase 2: Adcy2 (129983791), 129984531; adenylate cyclase 3: 129975033; adenylate cyclase 5: 129987880; adenylate cyclase 8: 129965976; guanylate cyclase soluble subunit alpha: Gycalpha99B (129959637); guanylate cyclase soluble subunit beta: Gycbeta100B (129960368); atrial natriuretic peptide receptor 1: 129957238, 129957393, 129962312, 129963092.
  3',5'-Cyclic GMP <=> GMP. 3',5'-Cyclic GMP + H2O <=> GMP (R01234, EC 3.1.4.17, 3.1.4.35). Catalysed by dual 3',5'-cyclic-AMP and -GMP phosphodiesterase 11: 129981701, 129981703; calcium/calmodulin-dependent 3',5'-cyclic nucleotide phosphodiesterase: 129987827; retinal rod rhodopsin-sensitive cGMP 3',5'-cyclic phosphodiesterase subunit delta: PrBP (129972565); cGMP-specific 3',5'-cyclic phosphodiesterase, invertebrate: 129983942; cGMP-dependent 3',5'-cyclic phosphodiesterase: 129963394, 129966577; cAMP and cAMP-inhibited cGMP 3',5'-cyclic phosphodiesterase 10: 129968877; cGMP-inhibited 3',5'-cyclic phosphodiesterase A: 129968213, 129978693.
  Guanine <=> GMP. GMP + Diphosphate <=> Guanine + 5-Phospho-alpha-D-ribose 1-diphosphate (R01229, EC 2.4.2.8). Catalysed by hypoxanthine phosphoribosyltransferase: 129960230, 129980921.
  Xanthine <=> Xanthosine 5'-phosphate. Xanthosine 5'-phosphate + Diphosphate <=> Xanthine + 5-Phospho-alpha-D-ribose 1-diphosphate (R02142, EC 2.4.2.8). Catalysed by hypoxanthine phosphoribosyltransferase: 129960230, 129980921.
  Xanthosine 5'-phosphate <=> Xanthosine. Xanthosine 5'-phosphate + H2O <=> Xanthosine + Orthophosphate (R02719, EC 3.1.3.5). Catalysed by 5'-nucleotidase: Nt5b, 129966466, 129971662; 5'-nucleotidase: 129976048.
  Xanthosine <=> Xanthine. Xanthosine + Orthophosphate <=> Xanthine + alpha-D-Ribose 1-phosphate (R02297, EC 2.4.2.1). Catalysed by purine-nucleoside phosphorylase: 129971368.
  dGTP <=> dGMP. dGTP + H2O <=> dGMP + Diphosphate (R01855, EC 3.6.1.-). Catalysed by XTP/dITP diphosphohydrolase: 129960046.
  Deoxyguanosine <=> dGMP. dGMP + H2O <=> Deoxyguanosine + Orthophosphate (R01968, EC 3.1.3.5, 3.1.3.89). Catalysed by 5'-nucleotidase: Nt5b, 129966466, 129971662; 5'-deoxynucleotidase: 129975675; 5'-nucleotidase: 129976048.
  Deoxyguanosine <=> Guanine. Deoxyguanosine + Orthophosphate <=> Guanine + 2-Deoxy-D-ribose 1-phosphate (R01969, EC 2.4.2.1). Catalysed by purine-nucleoside phosphorylase: 129971368.
  Dihydrofolate <=> Folate. Dihydrofolate + NAD+ <=> Folate + NADH + H+ (R02235, EC 1.5.1.3). Catalysed by dihydrofolate reductase: Dhfr.
  Folate <=> Tetrahydrofolate. Tetrahydrofolate + 2 NAD+ <=> Folate + 2 NADH + 2 H+ (R00937, EC 1.5.1.3). Catalysed by dihydrofolate reductase: Dhfr.
  Tetrahydrofolate <=> 10-Formyltetrahydrofolate. 10-Formyltetrahydrofolate + NADP+ + H2O <=> Tetrahydrofolate + CO2 + NADPH + H+ (R00941, EC 1.5.1.6). Catalysed by formyltetrahydrofolate dehydrogenase: 129960259.
  Tetrahydrofolate <=> Folinic acid. Folinic acid + L-Glutamate <=> Tetrahydrofolate + N-Formyl-L-glutamate (R03189, EC 2.1.2.5). Catalysed by glutamate formiminotransferase / formiminotetrahydrofolate cyclodeaminase: 129981881.
  Folinic acid <=> 5,10-Methenyltetrahydrofolate. ATP + Folinic acid + H+ <=> ADP + Orthophosphate + 5,10-Methenyltetrahydrofolate (R02301, EC 6.3.3.2). Catalysed by 5-formyltetrahydrofolate cyclo-ligase: 129963206, 129976731.
  5,10-Methenyltetrahydrofolate <=> 5-Formiminotetrahydrofolate. 5-Formiminotetrahydrofolate + H+ <=> 5,10-Methenyltetrahydrofolate + Ammonia (R02302, EC 4.3.1.4). Catalysed by glutamate formiminotransferase / formiminotetrahydrofolate cyclodeaminase: 129981881.
  Tetrahydrofolate <=> 10-Formyltetrahydrofolate. L-Methionyl-tRNA + 10-Formyltetrahydrofolate <=> Tetrahydrofolate + N-Formylmethionyl-tRNA (R03940, EC 2.1.2.9). Catalysed by methionyl-tRNA formyltransferase: 129971343.
  Tetrahydrofolate <=> 5,10-Methenyltetrahydrofolate. 5'-Phosphoribosylglycinamide + 5,10-Methenyltetrahydrofolate + H2O <=> 5'-Phosphoribosyl-N-formylglycinamide + Tetrahydrofolate (R04326, EC 2.1.2.2). Catalysed by phosphoribosylamine--glycine ligase / phosphoribosylglycinamide formyltransferase / phosphoribosylformylglycinamidine cyclo-ligase: Gart.
  Folate <=> Tetrahydrofolate. Tetrahydrofolate + 2 NADP+ <=> Folate + 2 NADPH + 2 H+ (R00940, EC 1.5.1.3). Catalysed by dihydrofolate reductase: Dhfr.
  Dihydrofolate <=> Folate. Dihydrofolate + NADP+ <=> Folate + NADPH + H+ (R02236, EC 1.5.1.3). Catalysed by dihydrofolate reductase: Dhfr.
  Methanethiol <=> Hydrogen sulfide. Methanethiol + Oxygen + H2O <=> Hydrogen sulfide + Formaldehyde + Hydrogen peroxide (R01851, EC 1.8.3.4). Catalysed by methanethiol oxidase: 129971391.
  ADP <=> AMP. ADP + H2O <=> AMP + Orthophosphate (R00122, EC 3.6.1.5). Catalysed by apyrase: 129958831, 129959049.
  AMP <=> Adenosine. ATP + Adenosine <=> ADP + AMP (R00185, EC 2.7.1.20). Catalysed by adenosine kinase: 129956865, 129971539, 129972379.
  Adenosine <=> Adenine. Adenosine + Orthophosphate <=> Adenine + alpha-D-Ribose 1-phosphate (R01561, EC 2.4.2.1). Catalysed by purine-nucleoside phosphorylase: 129971368.
  AMP <=> Adenine. AMP + Diphosphate <=> Adenine + 5-Phospho-alpha-D-ribose 1-diphosphate (R00190, EC 2.4.2.7). Catalysed by adenine phosphoribosyltransferase: Aprt (129971593).
  ATP <=> AMP. ATP + H2O <=> AMP + Diphosphate (R00087, EC 3.6.1.9). Catalysed by ectonucleotide pyrophosphatase/phosphodiesterase family member 1/3: 129963351, 129966482.
  ATP <=> 3',5'-Cyclic AMP. ATP <=> 3',5'-Cyclic AMP + Diphosphate (R00089, EC 4.6.1.1). Catalysed by adenylate cyclase: 129984583; adenylate cyclase 1: 129958256; adenylate cyclase 2: Adcy2, 129984531; adenylate cyclase 3: 129975033; adenylate cyclase 5: 129987880; adenylate cyclase 8: 129965976.
  3',5'-Cyclic AMP <=> AMP. 3',5'-Cyclic AMP + H2O <=> AMP (R00191, EC 3.1.4.17, 3.1.4.53). Catalysed by cAMP-specific phosphodiesterase 4: dnc (129958840), 129959140, 129962616; dual 3',5'-cyclic-AMP and -GMP phosphodiesterase 11: 129981701, 129981703; calcium/calmodulin-dependent 3',5'-cyclic nucleotide phosphodiesterase: 129987827; cGMP-dependent 3',5'-cyclic phosphodiesterase: 129963394, 129966577; high affinity cAMP-specific and IBMX-insensitive 3',5'-cyclic phosphodiesterase 8: 129957213; cAMP and cAMP-inhibited cGMP 3',5'-cyclic phosphodiesterase 10: 129968877; cGMP-inhibited 3',5'-cyclic phosphodiesterase A: 129968213, 129978693.
  dATP <=> dADP. dATP + Pyruvate <=> dADP + Phosphoenolpyruvate (R01138, EC 2.7.1.40). Catalysed by pyruvate kinase: 129956454, 129956970, 129958204.
  dADP <=> dAMP. ATP + dAMP <=> ADP + dADP (R01547, EC 2.7.4.3). Catalysed by adenylate kinase: Ak2, Ak1, 129987453; adenylate kinase: Ak6.
